Xylene degradation in Streptococcus pneumoniae TIGR4
Subsystem of 170187.11 (emmamglass/Bacterial_Pathogens_GENRE_Database), a genome-scale metabolic model of Streptococcus pneumoniae TIGR4. It holds 3 reactions and 2 genes.
The model file names no subsystems; reactions are grouped by the subsystem or pathway that their identifiers have in BiGG, VMH, KEGG or MetaCyc, so a group may be only a fragment of its pathway.
Gene identifiers with a prefix, such as spn:SP_1017, appear to be sequence matches in KEGG and can belong to other species.

1. 2-Hydroxy-5-Methyl-Cis,Cis-Muconate 2-Oxo-5-Methyl-Cis-Muconate Isomerase (rxn03690_c), EC 5.3.2.-
   2-Hydroxy-5-methyl-cis,cis-muconate <=> 2-Oxo-5-methyl-cis-muconate  (cytosol)
   Genes: spn:SP_1017

2. 4-Methylcatechol:oxygen 2,3-oxidoreductase(decyclizing) (rxn03607_c), EC 1.13.11.2
   4-Methylcatechol + O2 => 2-Hydroxy-5-methyl-cis,cis-muconic semialdehyde + H+  (cytosol)
   Genes: spn:SP_0073

3. 3-Methylcatechol:oxygen 2,3-oxidoreductase(decyclizing) (rxn02861_c), EC 1.13.11.2
   3-Methylcatechol + O2 => 2-Hydroxy-6-oxo-hept-2,4-dienoate + H+  (cytosol)
   Genes: spn:SP_0073